Squalene and cholesterol synthesis in Escherichia coli Jurua 20 10
Subsystem of AGORA2 Escherichia coli Jurua 20 10, a genome-scale metabolic model of Escherichia coli Jurua 20 10, version 2.01. It holds 4 reactions and 7 genes.

reaction | equation | compartment | EC | gene rule | PMID
DPMVDc: Diphosphomevalonate Decarboxylase, Cytosol | (R)-5-Diphosphomevalonate + ATP → ADP + CO2 + Isopentenyl diphosphate + phosphate | cytosol | - | WP_000137657.1 | -
IPDDI: Isopentenyl-Diphosphate D-Isomerase | Isopentenyl diphosphate ⇌ Dimethylallyl diphosphate | cytosol | 5.3.3.2 | WP_001192790.1 or ECJURUA2010_RS15795 | -
FDPDPL: (2E,6E)-farnesyl-diphosphate diphosphate-lyase(alpha-farnesene-forming) | Farnesyl diphosphate ⇌ alpha-Farnesene + Diphosphate | cytosol | - | ECJURUA2010_RS12730 or WP_004031373.1 | -
MEVK1c: Mevalonate Kinase (ATP) Cytosol | ATP + (R)-mevalonate → (R)-5-phosphonatomevalonate(3-) + ADP + H+ | cytosol | - | ECJURUA2010_RS13125 or WP_001219320.1 | -

Genes: WP_000137657.1, ECJURUA2010_RS12730, WP_004031373.1, WP_001192790.1, ECJURUA2010_RS15795, ECJURUA2010_RS13125, WP_001219320.1